A KEGG organism pathway
Organism: Spiroplasma taiwanense (Prokaryotes > Bacteria > Mycoplasmatota > Spiroplasma)
Genes are placed on KEGG's reference pathway by orthology. The organism may not use every step.

Reactions:
* 2-Oxoglutarate => Succinyl-CoA. 2-Oxoglutarate + CoA + NAD+ <=> Succinyl-CoA + CO2 + NADH + H+ (R08549, EC 1.2.1.105). Catalysed by dihydrolipoyl dehydrogenase: pdhD (STAIW_v1c10380).
* 2-Oxoadipate => Glutaryl-CoA. 2-Oxoadipate + CoA + NAD+ <=> Glutaryl-CoA + CO2 + NADH + H+ (R01933, EC 1.2.1.-). Catalysed by dihydrolipoyl dehydrogenase: pdhD.
* Pyruvate => Acetyl-CoA. Pyruvate + CoA + NAD+ <=> Acetyl-CoA + CO2 + NADH + H+ (R00209, EC 1.2.1.104). Catalysed by pyruvate dehydrogenase E1 component subunit alpha: pdhA (STAIW_v1c10410); pyruvate dehydrogenase E1 component subunit beta: pdhB (STAIW_v1c10400); dihydrolipoyl dehydrogenase: pdhD; pyruvate dehydrogenase E2 component (dihydrolipoyllysine-residue acetyltransferase): pdhC (STAIW_v1c10390).
* 3-Methyl-2-oxobutanoic acid => 2-Methylpropanoyl-CoA. 3-Methyl-2-oxobutanoic acid + CoA + NAD+ <=> 2-Methylpropanoyl-CoA + CO2 + NADH + H+ (R01210, EC 1.2.1.25). Catalysed by dihydrolipoyl dehydrogenase: pdhD.
* (S)-3-Methyl-2-oxopentanoic acid => (S)-2-Methylbutanoyl-CoA. (S)-3-Methyl-2-oxopentanoic acid + CoA + NAD+ <=> (S)-2-Methylbutanoyl-CoA + CO2 + NADH + H+ (R03171, EC 1.2.1.25). Catalysed by dihydrolipoyl dehydrogenase: pdhD.
* 4-Methyl-2-oxopentanoate => 3-Methylbutanoyl-CoA. 4-Methyl-2-oxopentanoate + CoA + NAD+ <=> 3-Methylbutanoyl-CoA + CO2 + NADH + H+ (R01651, EC 1.2.1.25). Catalysed by dihydrolipoyl dehydrogenase: pdhD.

The pathway described above: 2-Oxocarboxylic acid metabolism - Spiroplasma taiwanense
KEGG pathway stai01210
Class: Pathway map

Modules complete in this genome:
* Pyruvate oxidation, pyruvate => acetyl-CoA (M00307)
